KBase model GCF_000011025.1: Vitamin B6 metabolism
Organism: Rothia mucilaginosa DY-18
3 reactions and 4 genes.
The model file names no subsystems; reactions are grouped by the subsystem or pathway that their identifiers have in BiGG, VMH, KEGG or MetaCyc, so a group may be only a fragment of its pathway.

reaction | equation | compartment | EC | gene rule | PMID
rxn01331_c0: D-erythrose 4-phosphate:NAD+ oxidoreductase | H2O + NAD + D-Erythrose4-phosphate → NADH + 2 H+ + 4-Phosphoerythronate | cytosol | 1.2.1.72 | RMDY18_RS04915 | -
rxn03446_c0: O-Phospho-4-hydroxy-L-threonine phospho-lyase (adding water) | H2O + 4-(Phosphonooxy)-threonine → Phosphate + 4-Hydroxy-L-threonine | cytosol | 4.2.3.1 | RMDY18_RS05775 | -
rxn05144_c0: Pyridoxal 5-phosphate synthase | L-Glutamine + Glyceraldehyde3-phosphate + D-Ribulose5-phosphate → 3 H2O + Phosphate + Pyridoxal phosphate + L-Glutamate + H+ | cytosol | - | RMDY18_RS08300 or RMDY18_RS08295 | -